Path2Models BMID000000141042: D-Alanine metabolism
Organism: Pseudomonas fluorescens F113
2 reactions and 4 genes.
The model assigns no subsystems; reactions are grouped by the KEGG pathway of their KEGG reaction, so a group may be only a fragment of its pathway. Arrows are two-way because the pipeline did not curate directions.

reaction | equation | compartment | EC | gene rule | PMID
D-alanine:D-alanine ligase (ADP-forming) | H(+) + D-alanyl-D-alanine + ADP + phosphate <=> 2 D-alanine zwitterion + ATP | intracellular | 6.3.2.4 | PSF113_4781 or MetaCyc_GJXA_4811_MONOMER | -
alanine racemase | D-alanine zwitterion <=> L-alanine zwitterion | intracellular | 5.1.1.1 | PSF113_5744 or MetaCyc_GJXA_5577_MONOMER | -

Genes: PSF113_4781, MetaCyc_GJXA_4811_MONOMER, PSF113_5744, MetaCyc_GJXA_5577_MONOMER